One subsystem of Gut microbiome atlas model msp_0909, a genome-scale metabolic model of [Clostridium] sp. CAG:768 (metagenomic species pangenome msp_0909): 3 reactions.
The model file names no subsystems; reactions are grouped by the subsystem or pathway that their identifiers have in BiGG, VMH, KEGG or MetaCyc, so a group may be only a fragment of its pathway.

1. gamma-Amino-gamma-cyanobutanoate aminohydrolase, EC 3.5.5.1
   NH3 + L-Glutamate => 2 H2O + H+ + 4-Amino-4-cyanobutanoic acid  (cytosol)

2. alpha-Aminopropiononitrile aminohydrolase, EC 3.5.5.1
   NH3 + Alanine => 2 H2O + H+ + alpha-Aminopropiononitrile  (cytosol)

3. nitrilase, EC 3.5.5.1
   NH3 + L-Alanine => 2 H2O + H+ + alpha-Aminopropiononitrile  (cytosol)

Subsystem: Cyanoamino acid metabolism